Galactose metabolism in an organism or community that the file does not name
Subsystem of universe_archaea (cdanielmachado/carveme), a genome-scale metabolic model of an organism or community that the file does not name. It holds 7 reactions.
The model file names no subsystems; reactions are grouped by the subsystem or pathway that their identifiers have in BiGG, VMH, KEGG or MetaCyc, so a group may be only a fragment of its pathway.

reaction | equation | compartment | EC | gene rule | PMID
GAL6PI: Galactose-6-phosphate isomerase | D-Galactose 6-phosphate <-> D-Tagatose 6-phosphate | cytosol | - | - | -
CT6PT | CTP + D-Tagatose 6-phosphate -> CDP + H+ + D-Tagatose 1,6-biphosphate | cytosol | - | - | -
IT6PT | ITP + D-Tagatose 6-phosphate -> H+ + IDP + D-Tagatose 1,6-biphosphate | cytosol | - | - | -
UT6PT | D-Tagatose 6-phosphate + UTP -> H+ + D-Tagatose 1,6-biphosphate + UDP | cytosol | - | - | -
GALM2: Aldose 1-epimerase (galactose) | Beta D-Galactose -> D-Galactose | cytosol | 5.1.3.3 | - | -
GALT: Galactose 1 phosphate uridylyltransferase | Alpha-D-Galactose 1-phosphate + H+ + UTP <-> Diphosphate + UDPgalactose | cytosol | 2.7.7.10, 2.7.7.64 | - | -
RAFGH: Raffinose galactohydrolase | H2O + Raffinose -> D-Galactose + Sucrose | cytosol | 3.2.1.22 | - | -